AGORA2 Pseudomonas putida TRO1: Purine catabolism
Organism: Pseudomonas putida TRO1
12 reactions and 13 genes.
Reactions are grouped by the subsystem they have in other AGORA2 strains.

- 5-amino-1-(5-phospho-D-ribosyl)imidazole-4-carboxylate + H+ -> 5-amino-1-(5-phospho-D-ribosyl)imidazole + CO2 in the cytoplasm. 5aizc decarboxylase (EC 4.1.1.21), encoded by (C206_RS05120 and C206_RS05125) or C206_RS05125 or C206_RS05120. MetaNetX MNXR81638.
- Adenosine + H2O + H+ -> Inosine + Ammonium in the cytoplasm. Adenosine Deaminase (EC 3.5.4.4), encoded by C206_RS22890. Rhea 24411; KEGG R01560; MetaNetX MNXR95432.
- Inosine + phosphate <-> Hypoxanthine + alpha-D-Ribose 1-phosphate in the cytoplasm. Purine-Nucleoside Phosphorylase (Inosine) (EC 2.4.2.1, 2.4.2.15), encoded by C206_RS11610. Rhea 27649; KEGG R01863; MetaNetX MNXR103347.
- Deoxyinosine + phosphate <-> 2-Deoxy-D-ribose 1-phosphate + Hypoxanthine in the cytoplasm. Purine-Nucleoside Phosphorylase (Deoxyinosine) (EC 2.4.2.1, 2.4.2.4), encoded by C206_RS11610. Rhea 27753; KEGG R02748; MetaNetX MNXR103348.
- 2-deoxyadenosine + phosphate <-> 2-Deoxy-D-ribose 1-phosphate + Adenine in the cytoplasm. Purine-Nucleoside Phosphorylase (Deoxyadenosine) (EC 2.4.2.1), encoded by C206_RS11610. Rhea 27745; KEGG R02557; MetaNetX MNXR103344.
- Deoxyguanosine + phosphate <-> 2-Deoxy-D-ribose 1-phosphate + Guanine in the cytoplasm. Purine-Nucleoside Phosphorylase (Deoxyguanosine) (EC 2.4.2.1, 2.4.2.4), encoded by C206_RS11610. Rhea 27741; KEGG R01969; MetaNetX MNXR103346.
- Guanine + H2O + H+ -> Ammonium + Xanthine in the cytoplasm. Guanine Deaminase (EC 3.5.4.3), encoded by C206_RS23640 or C206_RS07275. Rhea 14668; KEGG R01676; MetaNetX MNXR100464.
- 5-Phospho-alpha-D-ribose 1-diphosphate + Xanthine -> Diphosphate + Xanthosine 5-phosphate in the cytoplasm. xanthine phosphoribosyltransferase (EC 2.4.2.22, 2.4.2.8), encoded by C206_RS11955 or C206_RS05465. KEGG R02142; MetaNetX MNXR105243.
- H2O + NAD+ + Xanthine -> H+ + NADH + Urate in the cytoplasm. Xanthine:NAD+ Oxidoreductase (EC 1.17.1.4), encoded by C206_RS23625 and C206_RS23625 and C206_RS23630. MetaNetX MNXR5348.
- Guanosine + phosphate <-> Guanine + alpha-D-Ribose 1-phosphate in the cytoplasm. Purine-Nucleoside Phosphorylase (Guanosine) (EC 2.4.2.1, 2.4.2.15), encoded by C206_RS11610. Rhea 13236; KEGG R02147; MetaNetX MNXR103345.
- Adenosine + H2O -> Adenine + D-ribose in the cytoplasm. adenosine hydrolase (EC 3.2.2.8), encoded by C206_RS01975. MetaNetX MNXR68287.
- H2O + IMP -> Inosine + phosphate in the cytoplasm. 5-Nucleotidase (IMP) (EC 3.1.3.5, 3.1.3.99), encoded by C206_RS04540 or C206_RS07030. Rhea 27721; KEGG R01126; MetaNetX MNXR102030.

Genes: C206_RS05120, C206_RS05125, C206_RS22890, C206_RS01975, C206_RS23640, C206_RS07275, C206_RS04540, C206_RS07030, C206_RS11610, C206_RS11955, C206_RS05465, C206_RS23625, C206_RS23630